One subsystem of RA8 (SystemsBioinformatics/pub-data), a genome-scale metabolic model of Pseudomonas putida KT2440: 7 reactions and 9 genes.

1. 5-amino-6-(5-phospho-D-ribitylamino)uracil phosphatase, EC 3.1.3.104
   5-amino-6-(5-phospho-D-ribitylamino)uracil + H2O -> 5-amino-6-(D-ribitylamino)uracil + phosphate  (system)
   Genes: PP_5231

2. 6,7-dimethyl-8-ribityllumazine synthase, EC 2.5.1.78
   5-amino-6-(D-ribitylamino)uracil + 1-deoxy-L-glycero-tetrulose 4-phosphate -> 6,7-dimethyl-8-(1-D-ribityl)lumazine + H+ + phosphate + 2 H2O  (system)
   Genes: PP_0517

3. riboflavine synthetase;riboflavin synthase;riboflaving synthase, EC 2.5.1.9
   2 6,7-dimethyl-8-(1-D-ribityl)lumazine + H+ -> 5-amino-6-(D-ribitylamino)uracil + riboflavin  (system)
   Genes: PP_0515 or PP_2916

4. riboflavin kinase, EC 2.7.1.26
   ATP + riboflavin -> ADP + FMN + H+  (system)
   Genes: PP_0602

5. FAD synthetase;FMN adenylyltransferase, EC 2.7.7.2
   ATP + FMN + H+ -> FAD + diphosphate  (system)
   Genes: PP_0602

6. 3,4 dihydroxy-2-butanone-4-phosphate synthase;3,4-dihydroxy-2-butanone-4-phosphate synthase;3,4-dihydroxy-2-butanone 4-phosphate synthase, EC 4.1.99.12
   D-ribulose 5-phosphate -> 1-deoxy-L-glycero-tetrulose 4-phosphate + formate + H+  (system)
   Genes: PP_0516 or PP_0530 or PP_3813

7. GTP cyclohydrolase II, EC 3.5.4.25
   GTP + 3 H2O -> 2,5-diamino-6-(5-phospho-D-ribosylamino)pyrimidin-4(3H)-one + formate + diphosphate + 2 H+  (system)
   Genes: PP_0516 or PP_0522 or PP_3813

Subsystem: flavin biosynthesis III (fungi)